Fructose and mannose metabolism in Staphylococcus aureus M0396
Subsystem of AGORA2 Staphylococcus aureus M0396, a genome-scale metabolic model of Staphylococcus aureus M0396, version 2.01. It holds 6 reactions and 6 genes.

- D-Fructose 1-phosphate <=> Dihydroxyacetone phosphate + D-Glyceraldehyde in the cytosol. D-Fructose 1-Phosphate D-Glyceraldehyde-3-Phosphate-Lyase (EC 4.1.2.13), encoded by UI7_RS14820.
- ATP + D-Mannose => ADP + H+ + D-Mannose 6-phosphate in the cytosol. Hexokinase (D-Mannose:ATP) (EC 2.7.1.1, 2.7.1.7), no gene assigned.
- D-Mannose 6-phosphate <=> D-Fructose 6-phosphate in the cytosol. Mannose-6-Phosphate Isomerase (EC 5.3.1.8), encoded by UI7_RS04695 or UI7_RS14910.
- D-Mannitol 1-phosphate + NAD+ <=> D-Fructose 6-phosphate + H+ + NADH in the cytosol. mannitol-1-phosphate 5-dehydrogenase (EC 1.1.1.17), encoded by UI7_RS14970.
- D-Mannose 1-phosphate <=> D-Mannose 6-phosphate in the cytosol. Phosphomannomutase (EC 5.4.2.8), encoded by UI7_RS16595.
- ATP + D-Fructose => ADP + D-Fructose 6-phosphate + H+ in the cytosol. Hexokinase (D-Fructose:ATP) (EC 2.7.1.1, 2.7.1.4), encoded by UI7_RS14390.